Organism: Bos taurus
Category: Metabolic

## Description
A triglyceride (TG, triacylglycerol, TAG, or triacylglyceride) is an ester derived from glycerol and three fatty acids. Triglycerides are the main constituents of body fat in humans and other animals, as well as vegetable fat. They are also present in the blood to enable the bidirectional transference of adipose fat and blood glucose from the liver, and are a major component of human skin oils (Wikipedia). De novo biosynthesis of triglycerides is also known as the phosphatidic acid pathway, and it is mainly associated with the liver and adipose tissue. All membrane-localized enzymes are coloured dark green in the image. First, dihydroxyacetone phosphate (or glycerone phosphate) from glycolysis is used by the cytosolic enzyme glycerol-3-phosphate dehydrogenase [NAD(+)] to synthesize sn-glycerol 3-phosphate. Second, the mitochondrial outer membrane enzyme glycerol-3-phosphate acyltransferase esterifies an acyl-group to the sn-1 position of sn-glycerol 3-phosphate to form 1-acyl-sn-glycerol 3-phosphate (lysophosphatidic acid or LPA). The next three steps are localized to the endoplasmic reticulum membrane. The enzyme 1-acyl-sn-glycerol-3-phosphate acyltransferase converts LPA into phosphatidic acid (1,2-diacyl-sn-glycerol 3-phosphate) by esterifying an acyl-group to the sn-2 position of the glycerol backbone. Next, magnesium-dependent phosphatidate phosphatase catalyzes the conversion of phosphatidic acid into diacylglycerol. Last, the enzyme diacylglycerol O-acyltransferase synthesizes triacylglycerol from diacylglycerol and a fatty acyl-CoA.

## Steps
1. NADH + Dihydroxyacetone phosphate + Hydrogen Ion => NAD + Glycerol 3-phosphate; catalysed by Glycerol-3-phosphate dehydrogenase [NAD(+)], cytoplasmic (GPD1)
2. Anteisoheneicosanoyl-CoA + Glycerol 3-phosphate => Coenzyme A + LPA(a-21:0/0:0); catalysed by Dihydroxyacetone phosphate acyltransferase (GNPAT)
3. Transport: LPA(a-21:0/0:0) [Mitochondrial Outer Membrane] => LPA(a-21:0/0:0) [Endoplasmic Reticulum Membrane]
4. Isopentadecanoyl-CoA + LPA(a-21:0/0:0) => Coenzyme A + PA(a-21:0/i-15:0); catalysed by 1-acyl-sn-glycerol-3-phosphate acyltransferase alpha (AGPAT1)
5. PA(a-21:0/i-15:0) + Water => DG(a-21:0/i-15:0/0:0) + Phosphate; catalysed by Lipin 1 (LPIN1)
6. Isoeicosanoyl-CoA + DG(a-21:0/i-15:0/0:0) => Coenzyme A + TG(a-21:0/i-15:0/i-20:0); catalysed by Diacylglycerol O-acyltransferase 1 (DGAT1)

## Linked pathways
Glycolysis via Dihydroxyacetone phosphate

## Proteins
Glycerol-3-phosphate dehydrogenase [NAD(+)], cytoplasmic (GPD1, Q5EA88); Dihydroxyacetone phosphate acyltransferase (GNPAT, A4IF87); Lipin 1 (LPIN1, E1BPE8); Diacylglycerol O-acyltransferase 1 (DGAT1, Q8MK44); 1-acyl-sn-glycerol-3-phosphate acyltransferase alpha (AGPAT1, Q95JH2)

## Metabolites
Anteisoheneicosanoyl-CoA; Coenzyme A; DG(a-21:0/i-15:0/0:0); Dihydroxyacetone phosphate; Glycerol 3-phosphate; Hydrogen Ion; Isoeicosanoyl-CoA; Isopentadecanoyl-CoA; LPA(a-21:0/0:0); NAD; NADH; PA(a-21:0/i-15:0); Phosphate; TG(a-21:0/i-15:0/i-20:0); Water

Pathway: De Novo Triacylglycerol Biosynthesis TG(a-21:0/i-15:0/i-20:0) (SMP0110626, PW111669)